NAD metabolism in Lactococcus lactis subsp lactis YF11
Subsystem of AGORA2 Lactococcus lactis subsp lactis YF11, a genome-scale metabolic model of Lactococcus lactis subsp lactis YF11, version 2.01. It holds 12 reactions and 10 genes.
Reactions are grouped by the subsystem they have in other AGORA2 strains.

reaction | equation | compartment | EC | gene rule | PMID
NADK: NAD Kinase | ATP + NAD+ => ADP + H+ + NADP+ | cytoplasm | 2.7.1.23 | OUA_RS0101815 | -
NADK2: NAD kinase (dTTP) | dTTP + NAD+ => dTDP + H+ + NADP+ | cytoplasm | 2.7.1.23 | OUA_RS0101815 | -
NMNAT: nicotinamide-nucleotide adenylyltransferase | ATP + H+ + NMN => NAD+ + Diphosphate | cytoplasm | 2.7.7.1, 2.7.7.18 | OUA_RS0110215 | -
NMNPH: NMN phosphatase | ADP + H+ + NMN => ATP + N-Ribosylnicotinamide | cytoplasm | 3.1.3.2 | OUA_RS0110215 | -
PNP: Purine-Nucleoside Phosphorylase | phosphate + N-Ribosylnicotinamide <=> H+ + Nicotinamide + alpha-D-Ribose 1-phosphate | cytoplasm | 2.4.2.-, 2.4.2.1 | OUA_RS0104390 or OUA_RS0103940 | -
NNAM: nicotinamidase | H2O + Nicotinamide => Nicotinate + Ammonium | cytoplasm | 3.5.1.19 | OUA_RS0101295 | -
NAPRT: NAPRTase | H+ + Nicotinate + 5-Phospho-alpha-D-ribose 1-diphosphate => Nicotinate D-ribonucleotide + Diphosphate | cytoplasm | 2.4.2.11 | OUA_RS0104940 | -
NNATr: Nicotinate-Nucleotide Adenylyltransferase | ATP + H+ + Nicotinate D-ribonucleotide => Deamino-NAD+ + Diphosphate | cytoplasm | 2.7.7.1, 2.7.7.18 | 1149132.3.203_4.peg or 1149132.3.970_4.peg | -
NADS1: NAD synthase (nh3) | ATP + Deamino-NAD+ + Ammonium => AMP + H+ + NAD+ + Diphosphate | cytoplasm | 6.3.1.5, 6.3.5.1 | 1149132.3.973.peg | -
NNDMBRT: Nicotinate-nucleotide dimethylbenzimidazole phosphoribosyltransferase | 5,6-Dimethylbenzimidazole + Nicotinate D-ribonucleotide => N1-(5-Phospho-alpha-D-ribosyl)-5,6-dimethylbenzimidazole + H+ + Nicotinate | cytoplasm | 2.4.2.21 | - | -
NP1_r: nucleotide phosphatase | H+ + Nicotinate + alpha-D-Ribose 1-phosphate <=> Nicotinate D-ribonucleoside + phosphate | cytoplasm | 2.4.2.1 | OUA_RS0104390 | -
NT5C: Nicotinate D-Ribonucleotide Phosphohydrolase | H2O + Nicotinate D-ribonucleotide => Nicotinate D-ribonucleoside + phosphate | cytoplasm | 3.1.3.-, 3.1.3.5 | OUA_RS0104905 | -

Genes: OUA_RS0101815, 1149132.3.973.peg, OUA_RS0104940, OUA_RS0110215, OUA_RS0101295, 1149132.3.203_4.peg, 1149132.3.970_4.peg, OUA_RS0104390, OUA_RS0104905, OUA_RS0103940